Bilophila wadsworthia 3_1_6 (Venkateshwaran-32/microbiome_butyrate_production_research-): Exchange/demand reaction
Organism: Bilophila wadsworthia 3_1_6
292 reactions and 104 genes.

1. Demand for ATP, Cytosolic (DM_atp_c_)
   ATP + H2O => ADP + H+ + phosphate  (cytoplasm)

2. mucin-type O-glycan No 10 exchange (EX_MGlcn10(e))
   mucin-type O-glycan No 10 <=>  (extracellular)
   Genes: exchange_reaction

3. mucin-type O-glycan No 108 exchange (EX_MGlcn108(e))
   mucin-type O-glycan No 108 <=>  (extracellular)
   Genes: exchange_reaction

4. released mucin-type O-glycan No 108 exchange (EX_MGlcn108_rl(e))
   released mucin-type O-glycan No 108 <=>  (extracellular)
   Genes: exchange_reaction

5. mucin-type O-glycan No 109 exchange (EX_MGlcn109(e))
   mucin-type O-glycan No 109 <=>  (extracellular)
   Genes: exchange_reaction

6. released mucin-type O-glycan No 109 exchange (EX_MGlcn109_rl(e))
   released mucin-type O-glycan No 109 <=>  (extracellular)
   Genes: exchange_reaction

7. released mucin-type O-glycan No 10 exchange (EX_MGlcn10_rl(e))
   released mucin-type O-glycan No 10 <=>  (extracellular)
   Genes: exchange_reaction

8. mucin-type O-glycan No 116 exchange (EX_MGlcn116(e))
   mucin-type O-glycan No 116 <=>  (extracellular)
   Genes: exchange_reaction

9. released mucin-type O-glycan No 116 exchange (EX_MGlcn116_rl(e))
   released mucin-type O-glycan No 116 <=>  (extracellular)
   Genes: exchange_reaction

10. mucin-type O-glycan No 119 exchange (EX_MGlcn119(e))
   mucin-type O-glycan No 119 <=>  (extracellular)
   Genes: exchange_reaction

11. released mucin-type O-glycan No 119 exchange (EX_MGlcn119_rl(e))
   released mucin-type O-glycan No 119 <=>  (extracellular)
   Genes: exchange_reaction

12. mucin-type O-glycan No 12 exchange (EX_MGlcn12(e))
   mucin-type O-glycan No 12 <=>  (extracellular)
   Genes: exchange_reaction

13. mucin-type O-glycan No 122 exchange (EX_MGlcn122(e))
   mucin-type O-glycan No 122 <=>  (extracellular)
   Genes: exchange_reaction

14. released mucin-type O-glycan No 122 exchange (EX_MGlcn122_rl(e))
   released mucin-type O-glycan No 122 <=>  (extracellular)
   Genes: exchange_reaction

15. mucin-type O-glycan No 124 exchange (EX_MGlcn124(e))
   mucin-type O-glycan No 124 <=>  (extracellular)
   Genes: exchange_reaction

16. released mucin-type O-glycan No 124 exchange (EX_MGlcn124_rl(e))
   released mucin-type O-glycan No 124 <=>  (extracellular)
   Genes: exchange_reaction

17. released mucin-type O-glycan No 12 exchange (EX_MGlcn12_rl(e))
   released mucin-type O-glycan No 12 <=>  (extracellular)
   Genes: exchange_reaction

18. mucin-type O-glycan No 13 exchange (EX_MGlcn13(e))
   mucin-type O-glycan No 13 <=>  (extracellular)
   Genes: exchange_reaction

19. mucin-type O-glycan No 137 exchange (EX_MGlcn137(e))
   mucin-type O-glycan No 137 <=>  (extracellular)
   Genes: exchange_reaction

20. released mucin-type O-glycan No 137 exchange (EX_MGlcn137_rl(e))
   released mucin-type O-glycan No 137 <=>  (extracellular)
   Genes: exchange_reaction

21. released mucin-type O-glycan No 13 exchange (EX_MGlcn13_rl(e))
   released mucin-type O-glycan No 13 <=>  (extracellular)
   Genes: exchange_reaction

22. mucin-type O-glycan No 14 exchange (EX_MGlcn14(e))
   mucin-type O-glycan No 14 <=>  (extracellular)
   Genes: exchange_reaction

23. mucin-type O-glycan No 143 exchange (EX_MGlcn143(e))
   mucin-type O-glycan No 143 <=>  (extracellular)
   Genes: exchange_reaction

24. released mucin-type O-glycan No 143 exchange (EX_MGlcn143_rl(e))
   released mucin-type O-glycan No 143 <=>  (extracellular)
   Genes: exchange_reaction

25. mucin-type O-glycan No 149 exchange (EX_MGlcn149(e))
   mucin-type O-glycan No 149 <=>  (extracellular)
   Genes: exchange_reaction

26. released mucin-type O-glycan No 149 exchange (EX_MGlcn149_rl(e))
   released mucin-type O-glycan No 149 <=>  (extracellular)
   Genes: exchange_reaction

27. released mucin-type O-glycan No 14 exchange (EX_MGlcn14_rl(e))
   released mucin-type O-glycan No 14 <=>  (extracellular)
   Genes: exchange_reaction

28. mucin-type O-glycan No 15 exchange (EX_MGlcn15(e))
   mucin-type O-glycan No 15 <=>  (extracellular)
   Genes: exchange_reaction

29. mucin-type O-glycan No 150 exchange (EX_MGlcn150(e))
   mucin-type O-glycan No 150 <=>  (extracellular)
   Genes: exchange_reaction

30. released mucin-type O-glycan No 150 exchange (EX_MGlcn150_rl(e))
   released mucin-type O-glycan No 150 <=>  (extracellular)
   Genes: exchange_reaction

31. mucin-type O-glycan No 151 exchange (EX_MGlcn151(e))
   mucin-type O-glycan No 151 <=>  (extracellular)
   Genes: exchange_reaction

32. released mucin-type O-glycan No 151 exchange (EX_MGlcn151_rl(e))
   released mucin-type O-glycan No 151 <=>  (extracellular)
   Genes: exchange_reaction

33. mucin-type O-glycan No 152 exchange (EX_MGlcn152(e))
   mucin-type O-glycan No 152 <=>  (extracellular)
   Genes: exchange_reaction

34. released mucin-type O-glycan No 152 exchange (EX_MGlcn152_rl(e))
   released mucin-type O-glycan No 152 <=>  (extracellular)
   Genes: exchange_reaction

35. mucin-type O-glycan No 154 exchange (EX_MGlcn154(e))
   mucin-type O-glycan No 154 <=>  (extracellular)
   Genes: exchange_reaction

36. released mucin-type O-glycan No 154 exchange (EX_MGlcn154_rl(e))
   released mucin-type O-glycan No 154 <=>  (extracellular)
   Genes: exchange_reaction

37. mucin-type O-glycan No 158 exchange (EX_MGlcn158(e))
   mucin-type O-glycan No 158 <=>  (extracellular)
   Genes: exchange_reaction

38. released mucin-type O-glycan No 158 exchange (EX_MGlcn158_rl(e))
   released mucin-type O-glycan No 158 <=>  (extracellular)
   Genes: exchange_reaction

39. released mucin-type O-glycan No 15 exchange (EX_MGlcn15_rl(e))
   released mucin-type O-glycan No 15 <=>  (extracellular)
   Genes: exchange_reaction

40. mucin-type O-glycan No 16 exchange (EX_MGlcn16(e))
   mucin-type O-glycan No 16 <=>  (extracellular)
   Genes: exchange_reaction

41. mucin-type O-glycan No 164 exchange (EX_MGlcn164(e))
   mucin-type O-glycan No 164 <=>  (extracellular)
   Genes: exchange_reaction

42. released mucin-type O-glycan No 164 exchange (EX_MGlcn164_rl(e))
   released mucin-type O-glycan No 164 <=>  (extracellular)
   Genes: exchange_reaction

43. mucin-type O-glycan No 165 exchange (EX_MGlcn165(e))
   mucin-type O-glycan No 165 <=>  (extracellular)
   Genes: exchange_reaction

44. released mucin-type O-glycan No 165 exchange (EX_MGlcn165_rl(e))
   released mucin-type O-glycan No 165 <=>  (extracellular)
   Genes: exchange_reaction

45. mucin-type O-glycan No 166 exchange (EX_MGlcn166(e))
   mucin-type O-glycan No 166 <=>  (extracellular)
   Genes: exchange_reaction

46. released mucin-type O-glycan No 166 exchange (EX_MGlcn166_rl(e))
   released mucin-type O-glycan No 166 <=>  (extracellular)
   Genes: exchange_reaction

47. mucin-type O-glycan No 167 exchange (EX_MGlcn167(e))
   mucin-type O-glycan No 167 <=>  (extracellular)
   Genes: exchange_reaction

48. released mucin-type O-glycan No 167 exchange (EX_MGlcn167_rl(e))
   released mucin-type O-glycan No 167 <=>  (extracellular)
   Genes: exchange_reaction

49. mucin-type O-glycan No 168 exchange (EX_MGlcn168(e))
   mucin-type O-glycan No 168 <=>  (extracellular)
   Genes: exchange_reaction

50. released mucin-type O-glycan No 168 exchange (EX_MGlcn168_rl(e))
   released mucin-type O-glycan No 168 <=>  (extracellular)
   Genes: exchange_reaction

51. mucin-type O-glycan No 169 exchange (EX_MGlcn169(e))
   mucin-type O-glycan No 169 <=>  (extracellular)
   Genes: exchange_reaction

52. released mucin-type O-glycan No 169 exchange (EX_MGlcn169_rl(e))
   released mucin-type O-glycan No 169 <=>  (extracellular)
   Genes: exchange_reaction

53. released mucin-type O-glycan No 16 exchange (EX_MGlcn16_rl(e))
   released mucin-type O-glycan No 16 <=>  (extracellular)
   Genes: exchange_reaction

54. mucin-type O-glycan No 170 exchange (EX_MGlcn170(e))
   mucin-type O-glycan No 170 <=>  (extracellular)
   Genes: exchange_reaction

55. released mucin-type O-glycan No 170 exchange (EX_MGlcn170_rl(e))
   released mucin-type O-glycan No 170 <=>  (extracellular)
   Genes: exchange_reaction

56. mucin-type O-glycan No 171 exchange (EX_MGlcn171(e))
   mucin-type O-glycan No 171 <=>  (extracellular)
   Genes: exchange_reaction

57. released mucin-type O-glycan No 171 exchange (EX_MGlcn171_rl(e))
   released mucin-type O-glycan No 171 <=>  (extracellular)
   Genes: exchange_reaction

58. mucin-type O-glycan No 174 exchange (EX_MGlcn174(e))
   mucin-type O-glycan No 174 <=>  (extracellular)
   Genes: exchange_reaction

59. released mucin-type O-glycan No 174 exchange (EX_MGlcn174_rl(e))
   released mucin-type O-glycan No 174 <=>  (extracellular)
   Genes: exchange_reaction

60. mucin-type O-glycan No 175 exchange (EX_MGlcn175(e))
   mucin-type O-glycan No 175 <=>  (extracellular)
   Genes: exchange_reaction

61. released mucin-type O-glycan No 175 exchange (EX_MGlcn175_rl(e))
   released mucin-type O-glycan No 175 <=>  (extracellular)
   Genes: exchange_reaction

62. mucin-type O-glycan No 176 exchange (EX_MGlcn176(e))
   mucin-type O-glycan No 176 <=>  (extracellular)
   Genes: exchange_reaction

63. released mucin-type O-glycan No 176 exchange (EX_MGlcn176_rl(e))
   released mucin-type O-glycan No 176 <=>  (extracellular)
   Genes: exchange_reaction

64. mucin-type O-glycan No 177 exchange (EX_MGlcn177(e))
   mucin-type O-glycan No 177 <=>  (extracellular)
   Genes: exchange_reaction

65. released mucin-type O-glycan No 177 exchange (EX_MGlcn177_rl(e))
   released mucin-type O-glycan No 177 <=>  (extracellular)
   Genes: exchange_reaction

66. mucin-type O-glycan No 178 exchange (EX_MGlcn178(e))
   mucin-type O-glycan No 178 <=>  (extracellular)
   Genes: exchange_reaction

67. released mucin-type O-glycan No 178 exchange (EX_MGlcn178_rl(e))
   released mucin-type O-glycan No 178 <=>  (extracellular)
   Genes: exchange_reaction

68. mucin-type O-glycan No 179 exchange (EX_MGlcn179(e))
   mucin-type O-glycan No 179 <=>  (extracellular)
   Genes: exchange_reaction

69. released mucin-type O-glycan No 179 exchange (EX_MGlcn179_rl(e))
   released mucin-type O-glycan No 179 <=>  (extracellular)
   Genes: exchange_reaction

70. mucin-type O-glycan No 18 exchange (EX_MGlcn18(e))
   mucin-type O-glycan No 18 <=>  (extracellular)
   Genes: exchange_reaction

71. mucin-type O-glycan No 180 exchange (EX_MGlcn180(e))
   mucin-type O-glycan No 180 <=>  (extracellular)
   Genes: exchange_reaction

72. released mucin-type O-glycan No 180 exchange (EX_MGlcn180_rl(e))
   released mucin-type O-glycan No 180 <=>  (extracellular)
   Genes: exchange_reaction

73. mucin-type O-glycan No 181 exchange (EX_MGlcn181(e))
   mucin-type O-glycan No 181 <=>  (extracellular)
   Genes: exchange_reaction

74. released mucin-type O-glycan No 181 exchange (EX_MGlcn181_rl(e))
   released mucin-type O-glycan No 181 <=>  (extracellular)
   Genes: exchange_reaction

75. mucin-type O-glycan No 183 exchange (EX_MGlcn183(e))
   mucin-type O-glycan No 183 <=>  (extracellular)
   Genes: exchange_reaction

76. released mucin-type O-glycan No 183 exchange (EX_MGlcn183_rl(e))
   released mucin-type O-glycan No 183 <=>  (extracellular)
   Genes: exchange_reaction

77. mucin-type O-glycan No 185 exchange (EX_MGlcn185(e))
   mucin-type O-glycan No 185 <=>  (extracellular)
   Genes: exchange_reaction

78. released mucin-type O-glycan No 185 exchange (EX_MGlcn185_rl(e))
   released mucin-type O-glycan No 185 <=>  (extracellular)
   Genes: exchange_reaction

79. mucin-type O-glycan No 186 exchange (EX_MGlcn186(e))
   mucin-type O-glycan No 186 <=>  (extracellular)
   Genes: exchange_reaction

80. released mucin-type O-glycan No 186 exchange (EX_MGlcn186_rl(e))
   released mucin-type O-glycan No 186 <=>  (extracellular)
   Genes: exchange_reaction

81. mucin-type O-glycan No 187 exchange (EX_MGlcn187(e))
   mucin-type O-glycan No 187 <=>  (extracellular)
   Genes: exchange_reaction

82. released mucin-type O-glycan No 187 exchange (EX_MGlcn187_rl(e))
   released mucin-type O-glycan No 187 <=>  (extracellular)
   Genes: exchange_reaction

83. mucin-type O-glycan No 188 exchange (EX_MGlcn188(e))
   mucin-type O-glycan No 188 <=>  (extracellular)
   Genes: exchange_reaction

84. released mucin-type O-glycan No 188 exchange (EX_MGlcn188_rl(e))
   released mucin-type O-glycan No 188 <=>  (extracellular)
   Genes: exchange_reaction

85. mucin-type O-glycan No 189 exchange (EX_MGlcn189(e))
   mucin-type O-glycan No 189 <=>  (extracellular)
   Genes: exchange_reaction

86. released mucin-type O-glycan No 189 exchange (EX_MGlcn189_rl(e))
   released mucin-type O-glycan No 189 <=>  (extracellular)
   Genes: exchange_reaction

87. released mucin-type O-glycan No 18 exchange (EX_MGlcn18_rl(e))
   released mucin-type O-glycan No 18 <=>  (extracellular)
   Genes: exchange_reaction

88. mucin-type O-glycan No 190 exchange (EX_MGlcn190(e))
   mucin-type O-glycan No 190 <=>  (extracellular)
   Genes: exchange_reaction

89. released mucin-type O-glycan No 190 exchange (EX_MGlcn190_rl(e))
   released mucin-type O-glycan No 190 <=>  (extracellular)
   Genes: exchange_reaction

90. mucin-type O-glycan No 191 exchange (EX_MGlcn191(e))
   mucin-type O-glycan No 191 <=>  (extracellular)
   Genes: exchange_reaction

91. released mucin-type O-glycan No 191 exchange (EX_MGlcn191_rl(e))
   released mucin-type O-glycan No 191 <=>  (extracellular)
   Genes: exchange_reaction

92. mucin-type O-glycan No 192 exchange (EX_MGlcn192(e))
   mucin-type O-glycan No 192 <=>  (extracellular)
   Genes: exchange_reaction

93. released mucin-type O-glycan No 192 exchange (EX_MGlcn192_rl(e))
   released mucin-type O-glycan No 192 <=>  (extracellular)
   Genes: exchange_reaction

94. mucin-type O-glycan No 193 exchange (EX_MGlcn193(e))
   mucin-type O-glycan No 193 <=>  (extracellular)
   Genes: exchange_reaction

95. released mucin-type O-glycan No 193 exchange (EX_MGlcn193_rl(e))
   released mucin-type O-glycan No 193 <=>  (extracellular)
   Genes: exchange_reaction

96. mucin-type O-glycan No 194 exchange (EX_MGlcn194(e))
   mucin-type O-glycan No 194 <=>  (extracellular)
   Genes: exchange_reaction

97. released mucin-type O-glycan No 194 exchange (EX_MGlcn194_rl(e))
   released mucin-type O-glycan No 194 <=>  (extracellular)
   Genes: exchange_reaction

98. mucin-type O-glycan No 195 exchange (EX_MGlcn195(e))
   mucin-type O-glycan No 195 <=>  (extracellular)
   Genes: exchange_reaction

99. released mucin-type O-glycan No 195 exchange (EX_MGlcn195_rl(e))
   released mucin-type O-glycan No 195 <=>  (extracellular)
   Genes: exchange_reaction

100. mucin-type O-glycan No 196 exchange (EX_MGlcn196(e))
   mucin-type O-glycan No 196 <=>  (extracellular)
   Genes: exchange_reaction

101. released mucin-type O-glycan No 196 exchange (EX_MGlcn196_rl(e))
   released mucin-type O-glycan No 196 <=>  (extracellular)
   Genes: exchange_reaction

102. mucin-type O-glycan No 2 exchange (EX_MGlcn2(e))
   mucin-type O-glycan No 2 <=>  (extracellular)
   Genes: exchange_reaction

103. mucin-type O-glycan No 20 exchange (EX_MGlcn20(e))
   mucin-type O-glycan No 20 <=>  (extracellular)
   Genes: exchange_reaction

104. released mucin-type O-glycan No 20 exchange (EX_MGlcn20_rl(e))
   released mucin-type O-glycan No 20 <=>  (extracellular)
   Genes: exchange_reaction

105. mucin-type O-glycan No 22 exchange (EX_MGlcn22(e))
   mucin-type O-glycan No 22 <=>  (extracellular)
   Genes: exchange_reaction

106. released mucin-type O-glycan No 22 exchange (EX_MGlcn22_rl(e))
   released mucin-type O-glycan No 22 <=>  (extracellular)
   Genes: exchange_reaction

107. mucin-type O-glycan No 23 exchange (EX_MGlcn23(e))
   mucin-type O-glycan No 23 <=>  (extracellular)
   Genes: exchange_reaction

108. released mucin-type O-glycan No 23 exchange (EX_MGlcn23_rl(e))
   released mucin-type O-glycan No 23 <=>  (extracellular)
   Genes: exchange_reaction

109. mucin-type O-glycan No 24 exchange (EX_MGlcn24(e))
   mucin-type O-glycan No 24 <=>  (extracellular)
   Genes: exchange_reaction

110. released mucin-type O-glycan No 24 exchange (EX_MGlcn24_rl(e))
   released mucin-type O-glycan No 24 <=>  (extracellular)
   Genes: exchange_reaction

111. mucin-type O-glycan No 26 exchange (EX_MGlcn26(e))
   mucin-type O-glycan No 26 <=>  (extracellular)
   Genes: exchange_reaction

112. released mucin-type O-glycan No 26 exchange (EX_MGlcn26_rl(e))
   released mucin-type O-glycan No 26 <=>  (extracellular)
   Genes: exchange_reaction

113. mucin-type O-glycan No 28 exchange (EX_MGlcn28(e))
   mucin-type O-glycan No 28 <=>  (extracellular)
   Genes: exchange_reaction

114. released mucin-type O-glycan No 28 exchange (EX_MGlcn28_rl(e))
   released mucin-type O-glycan No 28 <=>  (extracellular)
   Genes: exchange_reaction

115. mucin-type O-glycan No 29 exchange (EX_MGlcn29(e))
   mucin-type O-glycan No 29 <=>  (extracellular)
   Genes: exchange_reaction

116. released mucin-type O-glycan No 29 exchange (EX_MGlcn29_rl(e))
   released mucin-type O-glycan No 29 <=>  (extracellular)
   Genes: exchange_reaction

117. released mucin-type O-glycan No 2 exchange (EX_MGlcn2_rl(e))
   released mucin-type O-glycan No 2 <=>  (extracellular)
   Genes: exchange_reaction

118. mucin-type O-glycan No 3 exchange (EX_MGlcn3(e))
   mucin-type O-glycan No 3 <=>  (extracellular)
   Genes: exchange_reaction

119. mucin-type O-glycan No 30 exchange (EX_MGlcn30(e))
   mucin-type O-glycan No 30 <=>  (extracellular)
   Genes: exchange_reaction

120. released mucin-type O-glycan No 30 exchange (EX_MGlcn30_rl(e))
   released mucin-type O-glycan No 30 <=>  (extracellular)
   Genes: exchange_reaction

121. mucin-type O-glycan No 32 exchange (EX_MGlcn32(e))
   mucin-type O-glycan No 32 <=>  (extracellular)
   Genes: exchange_reaction

122. released mucin-type O-glycan No 32 exchange (EX_MGlcn32_rl(e))
   released mucin-type O-glycan No 32 <=>  (extracellular)
   Genes: exchange_reaction

123. mucin-type O-glycan No 39 exchange (EX_MGlcn39(e))
   mucin-type O-glycan No 39 <=>  (extracellular)
   Genes: exchange_reaction

124. released mucin-type O-glycan No 39 exchange (EX_MGlcn39_rl(e))
   released mucin-type O-glycan No 39 <=>  (extracellular)
   Genes: exchange_reaction

125. released mucin-type O-glycan No 3 exchange (EX_MGlcn3_rl(e))
   released mucin-type O-glycan No 3 <=>  (extracellular)
   Genes: exchange_reaction

126. mucin-type O-glycan No 4 exchange (EX_MGlcn4(e))
   mucin-type O-glycan No 4 <=>  (extracellular)
   Genes: exchange_reaction

127. mucin-type O-glycan No 40 exchange (EX_MGlcn40(e))
   mucin-type O-glycan No 40 <=>  (extracellular)
   Genes: exchange_reaction

128. released mucin-type O-glycan No 40 exchange (EX_MGlcn40_rl(e))
   released mucin-type O-glycan No 40 <=>  (extracellular)
   Genes: exchange_reaction

129. mucin-type O-glycan No 41 exchange (EX_MGlcn41(e))
   mucin-type O-glycan No 41 <=>  (extracellular)
   Genes: exchange_reaction

130. released mucin-type O-glycan No 41 exchange (EX_MGlcn41_rl(e))
   released mucin-type O-glycan No 41 <=>  (extracellular)
   Genes: exchange_reaction

131. mucin-type O-glycan No 46 exchange (EX_MGlcn46(e))
   mucin-type O-glycan No 46 <=>  (extracellular)
   Genes: exchange_reaction

132. released mucin-type O-glycan No 46 exchange (EX_MGlcn46_rl(e))
   released mucin-type O-glycan No 46 <=>  (extracellular)
   Genes: exchange_reaction

133. released mucin-type O-glycan No 4 exchange (EX_MGlcn4_rl(e))
   released mucin-type O-glycan No 4 <=>  (extracellular)
   Genes: exchange_reaction

134. mucin-type O-glycan No 5 exchange (EX_MGlcn5(e))
   mucin-type O-glycan No 5 <=>  (extracellular)
   Genes: exchange_reaction

135. mucin-type O-glycan No 51 exchange (EX_MGlcn51(e))
   mucin-type O-glycan No 51 <=>  (extracellular)
   Genes: exchange_reaction

136. released mucin-type O-glycan No 51 exchange (EX_MGlcn51_rl(e))
   released mucin-type O-glycan No 51 <=>  (extracellular)
   Genes: exchange_reaction

137. released mucin-type O-glycan No 5 exchange (EX_MGlcn5_rl(e))
   released mucin-type O-glycan No 5 <=>  (extracellular)
   Genes: exchange_reaction

138. mucin-type O-glycan No 72 exchange (EX_MGlcn72(e))
   mucin-type O-glycan No 72 <=>  (extracellular)
   Genes: exchange_reaction

139. released mucin-type O-glycan No 72 exchange (EX_MGlcn72_rl(e))
   released mucin-type O-glycan No 72 <=>  (extracellular)
   Genes: exchange_reaction

140. mucin-type O-glycan No 73 exchange (EX_MGlcn73(e))
   mucin-type O-glycan No 73 <=>  (extracellular)
   Genes: exchange_reaction

141. released mucin-type O-glycan No 73 exchange (EX_MGlcn73_rl(e))
   released mucin-type O-glycan No 73 <=>  (extracellular)
   Genes: exchange_reaction

142. mucin-type O-glycan No 80 exchange (EX_MGlcn80(e))
   mucin-type O-glycan No 80 <=>  (extracellular)
   Genes: exchange_reaction

143. released mucin-type O-glycan No 80 exchange (EX_MGlcn80_rl(e))
   released mucin-type O-glycan No 80 <=>  (extracellular)
   Genes: exchange_reaction

144. mucin-type O-glycan No 83 exchange (EX_MGlcn83(e))
   mucin-type O-glycan No 83 <=>  (extracellular)
   Genes: exchange_reaction

145. released mucin-type O-glycan No 83 exchange (EX_MGlcn83_rl(e))
   released mucin-type O-glycan No 83 <=>  (extracellular)
   Genes: exchange_reaction

146. mucin-type O-glycan No 84 exchange (EX_MGlcn84(e))
   mucin-type O-glycan No 84 <=>  (extracellular)
   Genes: exchange_reaction

147. released mucin-type O-glycan No 84 exchange (EX_MGlcn84_rl(e))
   released mucin-type O-glycan No 84 <=>  (extracellular)
   Genes: exchange_reaction

148. mucin-type O-glycan No 89 exchange (EX_MGlcn89(e))
   mucin-type O-glycan No 89 <=>  (extracellular)
   Genes: exchange_reaction

149. released mucin-type O-glycan No 89 exchange (EX_MGlcn89_rl(e))
   released mucin-type O-glycan No 89 <=>  (extracellular)
   Genes: exchange_reaction

150. T antigen (core 1) exchange (EX_T_antigen(e))
   T antigen (core 1) <=>  (extracellular)
   Genes: exchange_reaction

151. Tn_antigen (mucin O-glycan) exchange (EX_Tn_antigen(e))
   Tn antigen <=>  (extracellular)
   Genes: exchange_reaction

152. N-acetylgalactosamine exchange (EX_acgal(e))
   N-acetyl-D-galactosamine <=>  (extracellular)
   Genes: exchange_reaction

153. N-Acetyl-D-glucosamine exchange (EX_acgam(e))
   N-acetyl-D-glucosamine <=>  (extracellular)
   Genes: exchange_reaction

154. Alpha-2,6-N-acetylneuraminate-N-acetylgalactosamine exchange (EX_acnam2a6agal(e))
   Alpha-2,6-N-acetylneuraminate-N-acetylgalactosamine <=>  (extracellular)
   Genes: exchange_reaction

155. Beta-1,3-N,N-diacetylgalactosamine exchange (EX_agal1b3agal(e))
   Beta-1,3-N,N-diacetylgalactosamine <=>  (extracellular)
   Genes: exchange_reaction

156. Beta-1,3-N-acetylglucosamine-N-acetylgalactosamine exchange (EX_agam1b3agal(e))
   Beta-1,3-N-acetylglucosamine-N-acetylgalactosamine <=>  (extracellular)
   Genes: exchange_reaction

157. Beta-1,6-N-acetylglucosamine-N-acetylgalactosamine exchange (EX_agam1b6agal(e))
   Beta-1,6-N-acetylglucosamine-N-acetylgalactosamine <=>  (extracellular)
   Genes: exchange_reaction

158. Core2 (mucin O-glycan) exchange (EX_core2(e))
   Core 2 <=>  (extracellular)
   Genes: exchange_reaction

159. released Core 2 exchange (EX_core2_rl(e))
   released Core 2 <=>  (extracellular)
   Genes: exchange_reaction

160. Core3 (mucin O-glycan) exchange (EX_core3(e))
   Core 3 <=>  (extracellular)
   Genes: exchange_reaction

161. Core4 (mucin O-glycan) exchange (EX_core4(e))
   Core 4 <=>  (extracellular)
   Genes: exchange_reaction

162. released Core 4 exchange (EX_core4_rl(e))
   released Core 4 <=>  (extracellular)
   Genes: exchange_reaction

163. Core 5 exchange (EX_core5(e))
   Core 5 <=>  (extracellular)
   Genes: exchange_reaction

164. Core6 (mucin O-glycan) exchange (EX_core6(e))
   Core 6 <=>  (extracellular)
   Genes: exchange_reaction

165. F1alpha (mucin O-glycan) exchange (EX_f1a(e))
   F1alpha <=>  (extracellular)
   Genes: exchange_reaction

166. released F1alpha antigen exchange (EX_f1a_rl(e))
   released F1alpha antigen <=>  (extracellular)
   Genes: exchange_reaction

167. Beta-1,3-Galactose-N-acetylgalactosamine exchange (EX_gal1b3acgal(e))
   Beta-1,3-Galactose-N-acetylgalactosamine <=>  (extracellular)
   Genes: exchange_reaction

168. gncore1 (mucin O-glycan) exchange (EX_gncore1(e))
   GlcNAc-alpha-1,4-Core 1 <=>  (extracellular)
   Genes: exchange_reaction

169. released GlcNAc-alpha-1,4-Core 1 exchange (EX_gncore1_rl(e))
   released GlcNAc-alpha-1,4-Core 1 <=>  (extracellular)
   Genes: exchange_reaction

170. GlcNAc-alpha-1,4-Core 2 exchange (EX_gncore2(e))
   GlcNAc-alpha-1,4-Core 2 <=>  (extracellular)
   Genes: exchange_reaction

171. released GlcNAc-alpha-1,4-Core 2 exchange (EX_gncore2_rl(e))
   released GlcNAc-alpha-1,4-Core 2 <=>  (extracellular)
   Genes: exchange_reaction

172. exchange reaction for proton (EX_h(e))
   H+ <=>  (extracellular)
   Genes: exchange_reaction

173. H2O exchange (EX_h2o(e))
   H2O <=>  (extracellular)
   Genes: exchange_reaction

174. L-Lactate exchange (EX_lac_L(e))
   (S)-lactate <=>  (extracellular)
   Genes: exchange_reaction

175. exchange reaction for Pyridoxamine (EX_pydam(e))
   Pyridoxamine <=>  (extracellular)
   Genes: 563192.3.peg.182 or 563192.3.peg.2469

176. exchange reaction for Pyridoxal (EX_pydx(e))
   Pyridoxal <=>  (extracellular)
   Genes: 563192.3.peg.182 or 563192.3.peg.2469

177. exchange reaction for Pyridoxine (EX_pydxn(e))
   Pyridoxine <=>  (extracellular)
   Genes: 563192.3.peg.182 or 563192.3.peg.2469

178. sT_antigen (mucin O-glycan) exchange (EX_sT_antigen(e))
   sialyl-T antigen <=>  (extracellular)
   Genes: exchange_reaction

179. released sialyl-Tn antigen exchange (EX_sT_antigen_rl(e))
   released sialyl-Tn antigen <=>  (extracellular)
   Genes: exchange_reaction

180. sialyl-Tn antigen exchange (EX_sTn_antigen(e))
   sialyl-Tn antigen <=>  (extracellular)
   Genes: exchange_reaction

181. DNA replication (dreplication)
   => DNA replication  (cytoplasm)
   Genes: 563192.3.peg.1593 and 563192.3.peg.1750 and 563192.3.peg.1872 and 563192.3.peg.2406 and 563192.3.peg.2425 and 563192.3.peg.2426 and 563192.3.peg.2427 and 563192.3.peg.2650 and 563192.3.peg.3102 and 563192.3.peg.3144 and 563192.3.peg.747 and 563192.3.peg.957

182. Protein biosynthesis (pbiosynthesis)
   => Protein biosynthesis  (cytoplasm)
   Genes: 563192.3.peg.1138 and 563192.3.peg.1184 and 563192.3.peg.1240 and 563192.3.peg.1308 and 563192.3.peg.1339 and 563192.3.peg.1501 and 563192.3.peg.1584 and 563192.3.peg.1741 and 563192.3.peg.1742 and 563192.3.peg.1743 and 563192.3.peg.2011 and 563192.3.peg.2255 and 563192.3.peg.2448 and 563192.3.peg.2449 and 563192.3.peg.2512 and 563192.3.peg.2514 and 563192.3.peg.2515 and 563192.3.peg.2516 and 563192.3.peg.2517 and 563192.3.peg.2520 and 563192.3.peg.2521 and 563192.3.peg.2522 and 563192.3.peg.2523 and 563192.3.peg.2524 and 563192.3.peg.2525 and 563192.3.peg.2526 and 563192.3.peg.2527 and 563192.3.peg.2528 and 563192.3.peg.2529 and 563192.3.peg.2530 and 563192.3.peg.2531 and 563192.3.peg.2532 and 563192.3.peg.2533 and 563192.3.peg.2534 and 563192.3.peg.2535 and 563192.3.peg.2536 and 563192.3.peg.2537 and 563192.3.peg.2538 and 563192.3.peg.2539 and 563192.3.peg.2540 and 563192.3.peg.2725 and 563192.3.peg.2740 and 563192.3.peg.2798 and 563192.3.peg.2799 and 563192.3.peg.2824 and 563192.3.peg.2873 and 563192.3.peg.2877 and 563192.3.peg.2878 and 563192.3.peg.2879 and 563192.3.peg.3120 and 563192.3.peg.3211 and 563192.3.peg.3236 and 563192.3.peg.3237 and 563192.3.peg.3238 and 563192.3.peg.3280 and 563192.3.peg.3312 and 563192.3.peg.3443 and 563192.3.peg.3444 and 563192.3.peg.3449 and 563192.3.peg.3966 and 563192.3.peg.3967 and 563192.3.peg.4005 and 563192.3.peg.4042 and 563192.3.peg.4044 and 563192.3.peg.4045 and 563192.3.peg.718 and 563192.3.peg.744 and 563192.3.peg.775 and 563192.3.peg.786 and 563192.3.peg.787 and 563192.3.peg.861 and 563192.3.peg.903 and 563192.3.peg.911 and 563192.3.peg.912 and 563192.3.peg.926 and 563192.3.peg.934 and 563192.3.peg.988

183. RNA transcription (rtranscription)
   => RNA transcription  (cytoplasm)
   Genes: (563192.3.peg.1173 and 563192.3.peg.1304 and 563192.3.peg.2409 and 563192.3.peg.2513 and 563192.3.peg.2884 and 563192.3.peg.2885 and 563192.3.peg.3095 and 563192.3.peg.3448 and 563192.3.peg.717 and 563192.3.peg.736 and 563192.3.peg.748) or (563192.3.peg.1173 and 563192.3.peg.1304 and 563192.3.peg.2409 and 563192.3.peg.2513 and 563192.3.peg.2884 and 563192.3.peg.2885 and 563192.3.peg.3448 and 563192.3.peg.717 and 563192.3.peg.736 and 563192.3.peg.748 and 563192.3.peg.971)

Boundary reactions, cytoplasm, leaves the system: 4-Hydroxy-benzyl alcohol.

Boundary reactions, extracellular, both ways: (3,4-dihydroxyphenyl)acetate; 3-Hydroxyphenylacetate; L-cysteate(1-); acetate; L-alanine; L-alanyl-L-aspartate; L-alanyl-L-glutamine; L-alanyl-L-glutamate; L-alanylglycine; L-alanyl-L-histidine; L-alanyl-L-leucine; L-alanyl-L-threonine; L-argininium(1+); L-asparagine; L-aspartate(1-); butanesulfonate; calcium(2+); Cadmium; cellobiose; L-cysteinylglycine; Choline; Citrate; Chloride; carbon dioxide; Co2+; Cu2+; L-cysteine; laurate; 2-deoxy-D-ribose; etha; ethanesulfonate; Fe2+; Fe3+; Formate; Fumarate; L-glutamine; L-glutamate(1-); Glycine; Glycyl-L-asparagine; Glycyl-L-aspartate; glycine betaine; Glycerol 3-phosphate; Gly-Cys; Glycyl-L-glutamine; Glycyl-L-glutamate; Glycylleucine; Glycyl-L-methionine; Glycylphenylalanine; Glycylproline; Glycyl-L-tyrosine; Hydrogen; Hydrogen sulfide; Hexadecanoate (n-C16:0); hexanesulfonate; Hg2+; L-histidine; Hypoxanthine; L-isoleucine; Isethionic acid; potassium; L-leucine; L-lysinium(1+); D-Methionine; L-methionine; L-methionyl-L-alanine; L-methionine-R-sulfoxide; L-Methionine Sulfoxide; magnesium; Mn2+; 3-(n-Morpholino)Propanesulfonic Acid; methanesulfonate; Sodium; Nicotinate; Ammonium; Nitrite; Nitrate; O2; octadecanoate (n-C18:0); Ornithine; Lead; L-phenylalanine; hydrogenphosphate; (R)-Pantothenate; Diphosphate; L-proline; Putrescine; pyruvate; D-ribose; L-serine; sulfate; Spermidine; Succinate; sulfoacetate; Taurine; L-threonine; trimethylamine; Trimethylamine N-oxide; L-tryptophan; thiosulfate(2-); tetradecanoate (n-C14:0); L-tyrosine; uracil; Urea; L-valine; aldehydo-D-xylose; Zinc.

Boundary reactions, cytoplasm, both ways: Produced biomass; 5,6-Dimethylbenzimidazole.

Genes: exchange_reaction, 563192.3.peg.182, 563192.3.peg.2469, 563192.3.peg.1593, 563192.3.peg.1750, 563192.3.peg.1872, 563192.3.peg.2406, 563192.3.peg.2425, 563192.3.peg.2426, 563192.3.peg.2427, 563192.3.peg.2650, 563192.3.peg.3102, 563192.3.peg.3144, 563192.3.peg.747, 563192.3.peg.957, 563192.3.peg.1138, 563192.3.peg.1184, 563192.3.peg.1240, 563192.3.peg.1308, 563192.3.peg.1339, 563192.3.peg.1501, 563192.3.peg.1584, 563192.3.peg.1741, 563192.3.peg.1742, 563192.3.peg.1743, 563192.3.peg.2011, 563192.3.peg.2255, 563192.3.peg.2448, 563192.3.peg.2449, 563192.3.peg.2512, 563192.3.peg.2514, 563192.3.peg.2515, 563192.3.peg.2516, 563192.3.peg.2517, 563192.3.peg.2520, 563192.3.peg.2521, 563192.3.peg.2522, 563192.3.peg.2523, 563192.3.peg.2524, 563192.3.peg.2525, 563192.3.peg.2526, 563192.3.peg.2527, 563192.3.peg.2528, 563192.3.peg.2529, 563192.3.peg.2530, 563192.3.peg.2531, 563192.3.peg.2532, 563192.3.peg.2533, 563192.3.peg.2534, 563192.3.peg.2535, 563192.3.peg.2536, 563192.3.peg.2537, 563192.3.peg.2538, 563192.3.peg.2539, 563192.3.peg.2540, 563192.3.peg.2725, 563192.3.peg.2740, 563192.3.peg.2798, 563192.3.peg.2799, 563192.3.peg.2824, 563192.3.peg.2873, 563192.3.peg.2877, 563192.3.peg.2878, 563192.3.peg.2879, 563192.3.peg.3120, 563192.3.peg.3211, 563192.3.peg.3236, 563192.3.peg.3237, 563192.3.peg.3238, 563192.3.peg.3280, 563192.3.peg.3312, 563192.3.peg.3443, 563192.3.peg.3444, 563192.3.peg.3449, 563192.3.peg.3966, 563192.3.peg.3967, 563192.3.peg.4005, 563192.3.peg.4042, 563192.3.peg.4044, 563192.3.peg.4045, 563192.3.peg.718, 563192.3.peg.744, 563192.3.peg.775, 563192.3.peg.786, 563192.3.peg.787, 563192.3.peg.861, 563192.3.peg.903, 563192.3.peg.911, 563192.3.peg.912, 563192.3.peg.926, 563192.3.peg.934, 563192.3.peg.988, 563192.3.peg.1173, 563192.3.peg.1304, 563192.3.peg.2409, 563192.3.peg.2513, 563192.3.peg.2884, 563192.3.peg.2885, 563192.3.peg.3095, 563192.3.peg.3448, 563192.3.peg.717, 563192.3.peg.736, 563192.3.peg.748, 563192.3.peg.971